Path2Models BMID000000141005: Riboflavin metabolism
Organism: Pseudoxanthomonas spadix (strain BD-a59)
12 reactions and 13 genes.
The model assigns no subsystems; reactions are grouped by the KEGG pathway of their KEGG reaction, so a group may be only a fragment of its pathway. Arrows are two-way because the pipeline did not curate directions.

1. ATP:FMN adenylyltransferase, EC 2.7.7.2
   H(+) + ATP + flavin mononucleotide <-> diphosphate(3-) + FAD  (intracellular)
   Genes: DSC_10850 or MetaCyc_GH5V_1988_MONOMER

2. GTP 7,8-8,9-dihydrolase (diphosphate-forming), EC 3.5.4.25
   3 H2O + GTP <-> 2 H(+) + diphosphate(3-) + formate + 2,5-diamino-4-hydroxy-6-(5-phosphonatoribosylamino)pyrimidine(3-)  (intracellular)
   Genes: DSC_02795 or DSC_04730 or MetaCyc_GH5V_752_MONOMER

3. 2,5-Diamino-6-hydroxy-4-(5-phosphoribosylamino)-pyrimidine 2-aminohydrolase, EC 3.5.4.26
   H(+) + H2O + 2,5-diamino-4-hydroxy-6-(5-phosphonatoribosylamino)pyrimidine(3-) <-> NH4(+) + 5-amino-6-(5-phospho-D-ribosylamino)uracil  (intracellular)
   Genes: DSC_02785 or MetaCyc_GH5V_361_MONOMER

4. 5-amino-6-(5-phosphoribitylamino)uracil:NADP+ 1'-oxidoreductase, EC 1.1.1.193
   H(+) + 5-amino-6-(5-phospho-D-ribosylamino)uracil + NADPH <-> 5-amino-6-(5-phospho-D-ribitylamino)uracil + NADP(+)  (intracellular)
   Genes: DSC_02785 or MetaCyc_GH5V_361_MONOMER

5. R07280, EC 3.1.3.-
   5-amino-6-(D-ribitylamino)uracil + phosphate <-> 5-amino-6-(5-phospho-D-ribitylamino)uracil + H2O  (intracellular)

6. D-ribulose 5-phosphate formate-lyase (L-3,4-dihydroxybutan-2-one 4-phosphate-forming), EC 4.1.99.12
   H(+) + 1-deoxy-L-glycero-tetrulose 4-phosphate + formate <-> D-ribulose 5-phosphate(2-)  (intracellular)
   Genes: DSC_02795 or MetaCyc_GH5V_363_MONOMER

7. ATP:riboflavin 5'-phosphotransferase, EC 2.7.1.26
   H(+) + flavin mononucleotide + ADP <-> riboflavin + ATP  (intracellular)
   Genes: DSC_10850 or MetaCyc_GH5V_1988_MONOMER

8. 6,7-Dimethyl-8-(1-D-ribityl)lumazine:6,7-dimethyl-8-(1-D-ribityl)lumazine 2,3-butanediyltransferase, EC 2.5.1.9
   H(+) + riboflavin + 5-amino-6-(D-ribitylamino)uracil <-> H(+) + 2 6,7-dimethyl-8-(1-D-ribityl)lumazine  (intracellular)
   Genes: DSC_02790 or MetaCyc_GH5V_362_MONOMER

9. 5-amino-6-(D-ribitylamino)uracil butanedionetransferase, EC 2.5.1.78, 2.5.1.9
   H(+) + 6,7-dimethyl-8-(1-D-ribityl)lumazine + 2 H2O + phosphate <-> H(+) + 1-deoxy-L-glycero-tetrulose 4-phosphate + 5-amino-6-(D-ribitylamino)uracil  (intracellular)
   Genes: DSC_02800 or MetaCyc_GH5V_364_MONOMER

10. CTP:riboflavin 5'-phosphotransferase, EC 2.7.1.161
   H(+) + CDP + flavin mononucleotide <-> riboflavin + CTP(3-)  (intracellular)
   Genes: DSC_10850

11. GTP 8,9-hydrolase (phosphate-forming), EC 3.5.4.29
   3 H2O + GTP <-> 2 H(+) + 2-amino-5-formylamino-6-(1-D-ribosylamino)pyrimidin-4(3H)-one 5'-phosphate + 2 phosphate  (intracellular)
   Genes: MetaCyc_GH5V_752_MONOMER

12. FMNH2:NAD+ oxidoreductase, EC 1.5.1.-, 1.5.1.29, 1.5.1.39, 1.5.1.41, 1.5.1.42
   2 H(+) + NADH(2-) + flavin mononucleotide <-> FMNH2 + NAD(+)  (intracellular)
   Genes: MetaCyc_GH5V_3168_MONOMER

Genes: DSC_02795, MetaCyc_GH5V_363_MONOMER, DSC_10850, MetaCyc_GH5V_1988_MONOMER, DSC_04730, MetaCyc_GH5V_752_MONOMER, DSC_02785, MetaCyc_GH5V_361_MONOMER, DSC_02800, MetaCyc_GH5V_364_MONOMER, DSC_02790, MetaCyc_GH5V_362_MONOMER, MetaCyc_GH5V_3168_MONOMER